One subsystem of Path2Models BMID000000142358, a genome-scale metabolic model of Desulfocapsa sulfexigens (strain DSM 10523 / SB164P1): 3 reactions and 2 genes.
The model assigns no subsystems; reactions are grouped by the KEGG pathway of their KEGG reaction, so a group may be only a fragment of its pathway. Arrows are two-way because the pipeline did not curate directions.

1. dienelactone hydrolase, EC 3.1.1.45
   H2O + 3-Chloro-2-methyldienelactone <-> H(+) + 3-chloro-2-methyl-maleylacetate  (intracellular)
   Genes: UWK_00466

2. dienelactone hydrolase, EC 3.1.1.-, 3.1.1.45
   H2O + 2-chloro-5-methyl-dienelactone <-> H(+) + 2-chloro-5-methyl-maleylacetate  (intracellular)
   Genes: UWK_00466

3. Toluene,NADPH:oxogen oxidoreductase (3-hydroxylating), EC 1.14.13.-
   H2O + 3-phenylphenol + NADP(+) <-> H(+) + dioxygen + NADPH + toluene  (intracellular)
   Genes: UWK_02979

Subsystem: Toluene degradation